AGORA2 Escherichia coli 900105 10e: Exchange/demand reaction
Organism: Escherichia coli 900105 10e
578 reactions and 113 genes.

- ATP + H2O -> ADP + H+ + phosphate in the cytosol. Demand for ATP, Cytosolic, no gene assigned. MetaNetX MNXR892.
- -> DNA replication in the cytosol. DNA replication, encoded by EC900105_RS04530 and unknown gene and EC900105_RS19320 and EC900105_RS16605 and unknown genes and EC900105_RS25460 and EC900105_RS14020 and unknown gene and EC900105_RS14050 and EC900105_RS01320 and unknown gene and (WP_000059106.1 or EC900105_RS17795) and unknown gene and EC900105_RS17800 and (WP_000783645.1 or WP_000833625.1 or EC900105_RS14220 or WP_000918826.1) and (WP_000072067.1 or EC900105_RS17810) and unknown gene and (EC900105_RS00160 or WP_001281242.1) and EC900105_RS20320 and EC900105_RS17230 and EC900105_RS10595 and EC900105_RS0228750.
- -> Protein biosynthesis in the cytosol. Protein biosynthesis, encoded by EC900105_RS15450 and EC900105_RS15415 and EC900105_RS15715 and EC900105_RS06265 and (EC900105_RS15315 or WP_000004477.1) and EC900105_RS15485 and EC900105_RS25450 and EC900105_RS14820 and EC900105_RS18895 and EC900105_RS04580 and EC900105_RS15425 and EC900105_RS14815 and EC900105_RS15365 and EC900105_RS02005 and EC900105_RS15470 and EC900105_RS02445 and EC900105_RS15395 and EC900105_RS15480 and EC900105_RS08420 and EC900105_RS20395 and EC900105_RS02460 and EC900105_RS15520 and EC900105_RS09750 and EC900105_RS15475 and EC900105_RS01255 and EC900105_RS10015 and EC900105_RS22485 and EC900105_RS15350 and unknown gene and EC900105_RS09745 and EC900105_RS06250 and EC900105_RS15430 and EC900105_RS18215 and EC900105_RS15400 and EC900105_RS15405 and EC900105_RS15465 and EC900105_RS15460 and (EC900105_RS03890 or EC900105_RS15375) and EC900105_RS18605 and EC900105_RS20300 and EC900105_RS15410 and EC900105_RS15010 and EC900105_RS02800 and EC900105_RS18600 and EC900105_RS07420 and EC900105_RS12235 and EC900105_RS14215 and EC900105_RS06270 and EC900105_RS15360 and EC900105_RS15440 and EC900105_RS15390 and EC900105_RS05670 and EC900105_RS18890 and EC900105_RS15515 and unknown gene and (EC900105_RS11565 or EC900105_RS16600 or EC900105_RS03885) and EC900105_RS06255 and EC900105_RS15385 and unknown gene and EC900105_RS15435 and EC900105_RS0227145 and EC900105_RS08470 and EC900105_RS15455 and EC900105_RS15420 and (EC900105_RS19640 or EC900105_RS13290) and EC900105_RS15370 and EC900105_RS22300 and EC900105_RS06260 and EC900105_RS15005 and EC900105_RS17790 and EC900105_RS18210 and EC900105_RS09740 and EC900105_RS15445 and EC900105_RS18885 and EC900105_RS0226635 and EC900105_RS21095 and unknown gene.
- -> RNA transcription in the cytosol. RNA transcription, encoded by EC900105_RS00600 and unknown gene and EC900105_RS14175 and EC900105_RS02255 and (EC900105_RS17785 or WP_000239730.1) and (WP_000437371.1 or EC900105_RS14225) and EC900105_RS02450 and unknown gene and EC900105_RS18900 and unknown gene and EC900105_RS15355 and (EC900105_RS14735 or WP_001031055.1) and EC900105_RS18905.
Boundary reactions, cytosol, leaves the system: 4-Hydroxy-benzyl alcohol; 5-deoxyribose; 5-Methylthio-D-ribose; S-Adenosyl-4-methylthio-2-oxobutanoate; glycolaldehyde; Hydroquinone; Sodium; Biotin; 5-Deoxyadenosine; glycine betaine; KDO(2)-lipid IV(A) with laurate; [ThiS protein].
Boundary reactions, cytosol, both ways: 4,5-dihydroxy-2,3-pentanedione; Produced biomass; 5,6-Dimethylbenzimidazole; Sulfur; Thiocarboxy-[ThiS protein].
Boundary reactions, extracellular space, both ways: 1,5-Diaminopentane; 1-hydroxy S-ibuprofen; 1-hydroxy S-ibuprofen-glucuronide; 1-OH-midazolam-glucuronide; 1-OH-midazolam; 2-Dehydro-3-deoxy-D-gluconate; 2-Demethylmenaquinone 8; 2-hydroxy-atorvastatin-acid / ortho-hydroxy-atorvastatin acid; 2-hydroxy-atorvastatin-acyl-glucuronide; 2-hydroxy-atorvastatin-lactone / ortho-hydroxy-atorvastatin lactone; 2-hydroxy-atorvastatin-lactone-glucuronide; 2-hydroxy-S-ibuprofen; 2-hydroxy S-ibuprofen-glucuronide; 2-Oxobutanoate; 2-Hydroxycarbamazepine; 2-Hydroxy Carbamazepine Glucuronide; 2-Hydroxymetronidazole; 2-Hydroxymetronidazole Glucuronide; (3,4-dihydroxyphenyl)acetate; L-dopa; 3-hydroxy S-ibuprofen; 3-hydroxy S-ibuprofen-glucuronide; 3-Hydroxyphenylacetate; 3-methoxy-acetaminophen; 3-Hydroxycarbamazepine; 3-Hydroxy Carbamazepine Glucuronide; 3-Hydroxydesloratadine; 3-Hydroxydesloratadine Glucuronide; 3-Hydroxy N-Desethylamiodarone (3-Hydroxy_MDEA) (M8); 3-Hydroxy N-Desethylamiodarone Glucuronide (3-Hydroxy_MDEA_Glc) (M15); 3-Hydroxymorphinan; 3-Hydroxymorphinan O-Glucuronide; 4-Aminobutanoate; 4-Aminobenzoate; 4-Dehydroxytempol; 4-Dehydroxytempol 1-O-Glucuronide; 4-OH-midazolam-glucuronide; (4-hydroxyphenyl)acetaldehyde; 4-Hydroxydiclofenac; 4-Hydroxydiclofenac Glucuronide; 4-Hydroxybenzyl Ketoprofen; 4-Hydroxybenzyl Ketoprofen Glucuronide; 4-Hydroxy Levamisole (M1); 4-Hydroxy Levamisole Glucuronide; 4-Hydroxymethamphetamine; 4-Hydroxymethamphetamine Glucuronide; 4-Hydroxypropanolol; 4-Hydroxypropranolol Glucuronide; 4-Hydroxytriazolam; 4-Hydroxy Triazolam Glucuronide; 4-Hydroxyvoriconazole; 4-Hydroxyvoriconazole Glucuronide; 4-OH-midazolam; 5-Fluorouracil; 5-Methyltetrahydrofolate; 5-Hydroxy-Sulfapyridine; 5-Hydroxy-Sulfapyridine-O-Glucuronide; 5-hydroxy-fluvastatin; 5-hydroxy-fluvastatin-glucuronide; 6-beta-OH-gliclazide; 6-beta-OH-gliclazide-glucuronide; 6-hydroxy-fluvastatin; 6-hydroxy-fluvastatin-glucuronide; 7-Aminoclonazepam; 7-beta-OH-gliclazide; 7-beta-OH-gliclazide-glucuronide; 7-Dehydrochenodeoxycholate; 3alpha,12alpha-Dihydroxy-7-oxo-5beta-cholanate; 7-hydroxy-Efavirenz; 7-hydroxy-Efavirenz Glucuronide; 8,14-Dihydroxyefavirenz; 8,14-Dihydroxyefavirenz Glucuronide; 8-hydroxy-Efavirenz; 8-hydroxy-Efavirenz Glucuronide; chenodeoxycholate; L-cysteate(1-); N-Hydroxylated Phenacetin; N-Hydroxylated Phenacetin Glucuronide; R-6-Hydroxywarfarin; R-6-Hydroxywarfarin Glucuronate; R-7-Hydroxywarfarin; R-7-Hydroxy Warfarin Glucuronate; R-8-Hydroxywarfarin; R-8-Hydroxywarfarin Glucuronate; S-4-Hydroxywarfarin; S-4-Hydroxywarfarin Glucuronate; S-6-Hydroxywarfarin; S-6-Hydroxywarfarin Glucuronate; Acetate; Acetyl 4-Aminobenzoylglycine; Acetyl 4-Aminobenzoylglycine Glucuronide; Acetaldehyde; N-acetyl-D-glucosamine; acetaminophen/ paracetamol; Acetaminophen Glucuronide; Acetaminophen glucuronide; Adenosine; Adenosylcobalamin; 2-Oxoglutarate; D-alanine; L-alanine; L-alanyl-L-aspartate; L-alanyl-L-glutamine; L-alanyl-L-glutamate; L-alanylglycine; L-alanyl-L-histidine; L-alanyl-L-leucine; L-alanyl-L-threonine; Allantoin; 4-Hydroxyalprazolam; 4-Hydroxyalprazolam Glucuronide; Alpha-Hydroxyalprazolam; Alpha-Hydroxyalprazolam Glucuronide; Desmethylalfentanil (AM14); Desmethylalfentanil Glucuronide (AM14 Glucuronide); AM1c (cyclosporine); AM1c-glucuronide (cyclosporine); N-(4-Hydroxyphenyl)Propanamide (AM5); N-(4-Hydroxyphenyl)Propanamide Glucuronide (AM5 Glucuronide); Desmethylnoralfentanil (AM6); Desmethylnoralfentanil Glucuronide (AM6 Glucuronide); Amiodarone; Carboxylamiodarone (M12); Carboxylamiodarone Glucuronide (M19); Amiodarone Glucuronide (M16); 4-Aminobenzoylglycine; 4-Aminobenzoylglycine Glucuronide; Oxidation Product Of M3 M6; Amantadine M6 Glucuronide; 7-Amino Nitrozepam; L-arabinose; Arbutin; L-arginine; L-asparagine; arsenite; arsenate; L-aspartate; atorvastatin-acid; atorvastatin-acyl-glucuronide / G2; atorvastatin-ether-glucuronide -G1; atorvastatin-lactone; atorvastatin-lactone-ether-glucuronide / G3; (Bis-(P-Hydroxyphenyl)-Pyridyl-2-Methane; Bis-(P-Hydroxy-Phenyl)-Pyridyl-2-Methane Glucuronide; BILR 355; BILR M10; BILR M12; BILR M14; BILR M15; BILR M16.
Boundary reactions, extracellular space, both ways: BILR M7; Bosentan; Bosentan Glucuronide; Biotin; butanesulfonate; benzoate; Benzoic Acid Glucuronide; Benzamide; calcium(2+); S-carboxy ibuprofen; S-carboxy ibuprofen glucuronide; Cob(I)alamin; Cob(II)alamin; Carbamazepine; Carbamazepine Glucuronide; Cadmium; CD6168; CD6168 Glucuronide; cellobiose; L-cysteinylglycine; Chloramphenicol; Chloramphenicol 3-Glucuronide; Choline; Cholate; Citrate; Chloride; Celecoxib; Carboxycelecoxib; Carboxycelecoxib Glucuronide; Celecoxib Glucuronide; Clopidogrel Carboxylic Acid; Clopidogrel Acyl-Beta-D-Glucuronide; Carbon dioxide; Co2+; L-Carnitine; cerivastatin-M1; cerivastatin-M23; cytosine; crotonobetaine; Cu2+; cerivastatin-M1-glucuronide; cerivastatin-M23-glucuronide; Cyanate; Cytidine; Clonazepam; Deaminated Amiodarone (M5); Deaminated Amiodarone Glucuronide (M14); 2-deoxyadenosine; Diclofenac; Diclofenac Acyl Glucuronide; deoxycholic acid; Deoxycytidine; Di-N-Desethylamiodarone (DDEA); Di-N-Desethylamiodarone Glucuronide Conjugate (DDEA_Glc); Desmethylastemizole; Desmethylastemozole Glucuronide; Gemcitabine; 2,2-Difluorodeoxyuridine; glycochenodeoxycholate; Deoxyguanosine; 5,6-Dihydro-5-fluorouracil; 2,3-dihydroxicinnamic acid; 3-(2,3-Dihydroxyphenyl)propanoate; Digoxin; Digoxin 16-Glucuronide; Deoxyinosine; Deleobuvir; Deleobuvir Glucuronide; Dimethylamine; Dimethyl sulfide; Dimethyl sulfoxide; 5-O-Desmethyl Donepezil; 6-O-Desmethyldonepezil; Donepezil Metabolite M11; Donepezil Metabolite M12; Donepezil Metabolite M13; Donepezil Metabolite M14; Donepezil Metabolite M9; Etravarine Dihydroxylated (M4, M5, M6); Etravarine Dihydroxylated Glucuronide; Dihydroxyvoriconazole; Dihydroxyvoriconazole Glucuronide; Dopamine; 2-deoxy-D-ribose; Deoxyuridine; Dextrorphan; Dextrorphan O-Glucuronide; Efavirenz; Efavirenz Glucuronide; Eltrombopag; Eltrombopag Glucuronide (M2); Eltrombopag M3 (Glucuronide Conjugate); Eltrombopag M4 (Glucuronide Conjugate); Estradiol c; 17beta-estradiol 3-glucosiduronic acid; Estriol c; 16-Glucuronide-estriol; Estrone cytosol; estrone 3-glucosiduronic acid; Ethanolamine; ethanesulfonate; Ethanol; Ezetimibe; Ezetimibe Glucuronide; formaldehyde; 5-Fluorocytosine; Fe2+; Fe3+; Ferrichrome; Folate; Formate; D-Fructose; D-Fructuronate; L-Fucose 1-phosphate; Fumarate; fluvastatin; fluvstatin-glucuronide; des-isopropyl-dihydro-fluvastatin-tetranor; des-isopropyl-dihydro-fluvastatin-tetranor-glucuronide; D-Glucose 6-phosphate; D-Galactose; D-Galactarate; D-Galactonate; galactitol; D-Galacturonate; D-Glucosamine; gamma-butyrobetaine; glycocholate; glucuronide-conjugate of 3-methoxy-acetaminophen; D-glucose; D-gluconate; D-glucarate(2-); D-glucuronate; L-glutamine; Galantamine; Galantamine Glucuronide; L-glutamate; Glycine; Glycyl-L-asparagine; Glycyl-L-aspartate; glycine betaine; Glycerol; Glycerol 3-phosphate; Gly-Cys; Glycyl-L-glutamine; Glycyl-L-glutamate; Glycylleucine; Glycyl-L-methionine; Glycylphenylalanine; Glycylproline.
Boundary reactions, extracellular space, both ways: Glycyl-L-tyrosine; Gemfibrozil; Gemfibrozil 1-O-Beta-Glucuronide; Gemfibrozil M1 (4-Ring Hydroxylated Metabolite); Gemfibrozil M2 (Benzyl Alcohol Metabolite); Gemfibrozil M3 (Benzoic Acid Metabolite); M3 Glucuronide; M2 Glucuronide; M1 Glucuronide; Guanosine; glucuronide-thiomethyl-acetaminophen conjugate; proton; Hydrogen; Water; Hexadecanoate (n-C16:0); hexanesulfonate; Hg2+; L-histidine; Hesperetin; Hesperetin 3,7-Diglucuronide; Hesperetin 3-O-Glucuronide (Aglycone Of Hesperidin); Hesperetin 3-O-Sulfate; Hesperetin 3-O-Glucuronide 7-Sulfate; Hesperetin 7-O-Glucuronide (Aglycone Of Hesperidin); Hesperetin 7-O-Sulfate; Hesperetin 7-O-Glucuronide 3-Sulfate; Hypoxanthine; ibuprofen-S; ibuprofen acyl glucuronide; L-Idonate; L-isoleucine; Indomethacin; Indomethacin Glucuronide; indole-3-acetate; Indole; Inosine; Indinavir; Indanyl Glucuronide M1; Isethionic acid; Isosorbide 5-Mononitrate; Isosorbide 5-Mononitrate 2-Beta-D-Glucuronide; potassium; Ketoprofen (2-(3-Benzoylphenyl)Propionic Acid); Ketoprofen Glucuronide; D-lactate; L-lactate; Lactulose; Lactose; L-leucine; Losartan-E3174/ losartan-M6; Losartan; Losartan-N1-glucuronide; Losartan-M4 (glucuronide derivative); Losartan-N2-glucuronide / Losartan-M7; L-lysine; L-malate; Maltose; Maltohexaose; maltotriose; D-Mannose; D-Mannose 6-phosphate; mannotriose (beta-1,4); Midazolam; Midazolam Glucuronide; Midazolam-Glucuronide; Melibiose; methanol; D-Methionine; L-methionine; L-methionyl-L-alanine; L-methionine-R-sulfoxide; L-Methionine Sulfoxide; magnesium; Misonidazole; Misonidazole Glucuronide; Mn2+; D-Mannitol; 3-(n-Morpholino)Propanesulfonic Acid; Menaquinone 7; Menaquinone 8; Morphine; Morphine 3-Glucuronide; Morphine 6-Glucuronide; methanesulfonate; Metronidazole; Metronidazole Beta-D-Glucuronide; Sodium; Nicotinate; Nicotinamide; Nitrosochloramphenicol; Ammonium; NMN; Nitrite; Nitrate; Nisoldipine (M5); Nisoldipine (M5) Glucuronide; Norverapamil; Norverapamil Glucuronide; Nitrazepam, Benzalin, Neozepam; O2; octadecanoate (n-C18:0); O-Desmethylepigalantamine; O-Desmethylepigalantamine Glucuronide; O-Desmethylgalantamine; O-Desmethylgalantamine Glucuronide; Etravarine Monohydroxylated (M1, M2, M3); Etravarine Monohydroxylated Glucuronide (M7); P-Hydroxyphenobarbital; Phenobarbital O-Glucuronide; Ornithine; oxalate(2-); phenylacetate; Lead; p-Cresol; L-phenylalanine; Protoheme; p-hydroxyphenylpropionic acid; 3-(3-Hydroxyphenyl)Propionate Glucuronide; Phenacetin Glucuronide; hydrogenphosphate; Pimelate; (R)-Pantothenate; Propionate; Diphosphate; Phenylpropanoate; L-proline; Probenecid; Probenecid Acyl Beta-D-Glucuronide; Prontosil; Prontosil Glucuronide; Propranolol; Propranolol Glucuronide; Paroxetine Mi; Paroxetine Mii; Paroxetine Mii Glucuronide; Paroxetine Mi Glucuronide; Putrescine; pitavastatin; pitavastatin-glucuronide; pravastatin; pravastatin glucuronide; Pyridoxamine; Pyridoxal; Pyridoxine; R406; Lactam N-Glucuronide Of R406; R529; Glucuronide R529; R788 (Fostamatinib); Regorafenib.
Boundary reactions, extracellular space, both ways: regorafenib-N-ß-glucuronide; Repaglinide; Repaglinide Acyl-Beta-D-Glucuronide; D-ribose; Riboflavin; SKF 104557 (N-Despropyl Ropinirole); SKF 104557 Carbamyl Glucuronide; SKF 96990; SKF 96990 Glucuronide; Hydroxy Ropinirole; SKF 89124 Glucuronide; rosuvastatin; rosuvastatin-glucuronide; Salicin; Sb-611855 (Intermediate Of M3); Sb_Y (Intermediate Of M4); D-glucitol; SCH 488128; SCH 57871; SCH 57871 Glucuronide; selenate; selenite; D-serine; L-serine; Nw 1689 (N-Dealkylated Safinamide); Nw 1689 Acyl Glucuronide; Sulfathiazole; Sulfathiazole Glucuronide; Siroheme; simvastatin-acyl-glucuronide; 2-Sulfamoylacetylphenol; 2-Sulfamoylacetylphenol Glucuronide; simvastatin dihydroxy acid form; SN-38; SN38 glucuronide; sulfate; Spermidine; Sulfinpyrazone; Sulfinpyrazone Glucuronide; Sulfinpyrazone Sulfone; Sulfinpyrazone Sulfone Glucuronide; Sitagliptin; Sitagliptin M3 (Ether Glucuronide Conjugate Of A Hydroxylated Derivative); Sitagliptin M4 (N-Carbomyl Glucuronide Conjugate); Stachyose; Succinate; Sucrose; sulfoacetate; D-Tagaturonate; N-(2-Methyl-3-Chlorophenyl)-Anthranilic Acid; Taurine; taurocholate; taurochenodeoxycholate; Taurodeoxycholic acid; Troglitazone; Troglitazone Glucuronide; 5,6,7,8-Tetrahydrofolate; Thiamin; L-threonine; thiomethyl-sulphoxide-conjugate-acetaminophen; Thymidine; Tolfenamic Acid; Tolfenamic Acid 1A; Tolfenamic Acid 1B; Tolfenamic Acid 1X; Tolfenamic Acid 2; Tolfenamic Acid 2A; Tolfenamic Acid 3; Tolfenamic Acid 4; N-(2-Hydroxymethyl-3-Chlorophenyl)-Anthranilic Acid; N-(2-Hydroxymethyl-3-Chloro-4-Hydroxyphenyl)-Anthranilic Acid; N-(2-Formyl-3-Chlorophenyl) Anthranilic Acid; N-(2-Methyl-3- Chloro-4-Hydroxyphenyl)-Anthranilic Acid; Tolfenamic Acid M4A; N-(2-Methyl-3-Chloro-5-Hydroxyphenyl)-Anthranilic Acid; Tolfenamic Acid M5A; Tolfenamic Acid M5B; N-(2-Carboxy-3-Chlorophenyl)-Anthranilic Acid; N-(2-Methyl-3-Chloro-4-Metoxyphenyl)-Anthranilic Acid; Telmisartan; Telmisartan Glucuronide; trimethylamine; thiomethyl-conjugate-acetaminophen; Trimethylamine N-oxide; Tolcapone; Tolcapone N-Acetyl Amino Metabolite; Tolcapone N-Acetyl Amino Glucuronide; Tolcapone Amine Derivative; Tolcapone Amine Glucuronide; Tolcapone 3-Beta-D-Glucuronide; Tempol 1-O-Glucuronide And 4-O-Glucoside; Tempol 4-O-Glucoside; Tempol 4-O-Glucuronide; Tempol Hydroxylamine; Trehalose; L-tryptophan; thiomethyl-sulphoxide-acetaminophen-glucuronide; thiosulfate(2-); tetradecanoate (n-C14:0); L-tyrosine; uracil; Uridine; L-valine; Xanthine; xanthosine; aldehydo-D-xylose; Zinc.

Genes: EC900105_RS04530, EC900105_RS19320, EC900105_RS16605, EC900105_RS25460, EC900105_RS14020, EC900105_RS14050, EC900105_RS01320, WP_000059106.1, EC900105_RS17795, EC900105_RS17800, WP_000783645.1, WP_000833625.1, EC900105_RS14220, WP_000918826.1, WP_000072067.1, EC900105_RS17810, EC900105_RS00160, WP_001281242.1, EC900105_RS20320, EC900105_RS17230, EC900105_RS10595, EC900105_RS0228750, EC900105_RS15450, EC900105_RS15415, EC900105_RS15715, EC900105_RS06265, EC900105_RS15315, WP_000004477.1, EC900105_RS15485, EC900105_RS25450, EC900105_RS14820, EC900105_RS18895, EC900105_RS04580, EC900105_RS15425, EC900105_RS14815, EC900105_RS15365, EC900105_RS02005, EC900105_RS15470, EC900105_RS02445, EC900105_RS15395, EC900105_RS15480, EC900105_RS08420, EC900105_RS20395, EC900105_RS02460, EC900105_RS15520, EC900105_RS09750, EC900105_RS15475, EC900105_RS01255, EC900105_RS10015, EC900105_RS22485, EC900105_RS15350, EC900105_RS09745, EC900105_RS06250, EC900105_RS15430, EC900105_RS18215, EC900105_RS15400, EC900105_RS15405, EC900105_RS15465, EC900105_RS15460, EC900105_RS03890, EC900105_RS15375, EC900105_RS18605, EC900105_RS20300, EC900105_RS15410, EC900105_RS15010, EC900105_RS02800, EC900105_RS18600, EC900105_RS07420, EC900105_RS12235, EC900105_RS14215, EC900105_RS06270, EC900105_RS15360, EC900105_RS15440, EC900105_RS15390, EC900105_RS05670, EC900105_RS18890, EC900105_RS15515, EC900105_RS11565, EC900105_RS16600, EC900105_RS03885, EC900105_RS06255, EC900105_RS15385, EC900105_RS15435, EC900105_RS0227145, EC900105_RS08470, EC900105_RS15455, EC900105_RS15420, EC900105_RS19640, EC900105_RS13290, EC900105_RS15370, EC900105_RS22300, EC900105_RS06260, EC900105_RS15005, EC900105_RS17790, EC900105_RS18210, EC900105_RS09740, EC900105_RS15445, EC900105_RS18885, EC900105_RS0226635, EC900105_RS21095, EC900105_RS00600, EC900105_RS14175, EC900105_RS02255, EC900105_RS17785, WP_000239730.1, WP_000437371.1, EC900105_RS14225, EC900105_RS02450, EC900105_RS18900, EC900105_RS15355, EC900105_RS14735, WP_001031055.1, EC900105_RS18905